One subsystem of Caulobacter_crescentus_CB15_SEED_model (yw595/SEED), a genome-scale metabolic model of Caulobacter vibrioides CB15: 7 reactions and 9 genes.

reaction | equation | compartment | EC | gene rule | PMID
(S)-3-Hydroxy-3-methylglutaryl-CoA hydro-lyase | HMG-CoA ⇌ H2O + 3-Methylglutaconyl-CoA | cytosol | 4.2.1.18 | peg.2152 | -
3-Methylcrotonoyl-CoA:carbon-dioxide ligase (ADP-forming) | ATP + H2CO3 + Dimethylacryloyl-CoA ⇌ ADP + Phosphate + H+ + 3-Methylglutaconyl-CoA | cytosol | 6.4.1.4 | peg.2151 and peg.2153 | -
L-Leucine:2-oxoglutarate aminotransferase | 2-Oxoglutarate + L-Leucine ⇌ L-Glutamate + 4MOP | cytosol | 2.6.1.6 | peg.2903 | -
L-leucine:NAD+ oxidoreductase(deaminating) | H2O + NAD + L-Leucine ⇌ NADH + NH3 + H+ + 4MOP | cytosol | 1.4.1.9 | peg.2065 | -
(S)-3-Hydroxy-3-methylglutaryl-CoA acetoacetate-lyase | HMG-CoA ⇌ Acetyl-CoA + Acetoacetate | cytosol | 4.1.3.4 | peg.466 | -
Succinyl-CoA:3-oxo-acid CoA-transferase | Succinyl-CoA + Acetoacetate ⇌ Succinate + Acetoacetyl-CoA | cytosol | 2.8.3.5 | peg.205 and peg.206 | -
3-Methylbutanoyl-CoA:(acceptor) 2,3-oxidoreductase | FAD + Isovaleryl-CoA ⇌ FADH2 + Dimethylacryloyl-CoA | cytosol | 1.3.99.3 | peg.2155 | -

Subsystem: Leucine Degradation and HMG-CoA Metabolism